ABC transporters - Amycolatopsis sp. BJA-103
KEGG pathway amyb02010
Organism: Amycolatopsis sp. BJA-103 (Prokaryotes > Bacteria > Actinomycetota > Amycolatopsis)
Projected from a reference pathway through KEGG orthologs, so not all of it need apply to this organism.
Class: Environmental Information Processing > Membrane transport

The ATP-binding cassette (ABC) transporters form one of the largest known protein families, and are widespread in bacteria, archaea, and eukaryotes. They couple ATP hydrolysis to active transport of a wide variety of substrates such as ions, sugars, lipids, sterols, peptides, proteins, and drugs. The structure of a prokaryotic ABC transporter usually consists of three components; typically two integral membrane proteins each having six transmembrane segments, two peripheral proteins that bind and hydrolyze ATP, and a periplasmic (or lipoprotein) substrate-binding protein. Many of the genes for the three components form operons as in fact observed in many bacterial and archaeal genomes. On the other hand, in a typical eukaryotic ABC transporter, the membrane spanning protein and the ATP-binding protein are fused, forming a multi-domain protein with the membrane-spanning domain (MSD) and the nucleotide-binding domain (NBD).

## Interactions and regulation (reference wiring, genes placed by orthology)
- Key: -> activation, -| inhibition, => induced expression, =| repressed expression, --- binding, -+- dissociation, ..> indirect effect, -/- lost interaction, ... state change.
- Orthophosphate is linked to the complex of BKN51_01175 [pstB]/BKN51_32040 [pstB] + BKN51_01180 [pstA]/BKN51_32045 [pstA] + BKN51_01185 [pstC]/BKN51_32050 [pstC] + BKN51_01170 [pstS]/BKN51_32055 [pstS]/BKN51_31055 [pstS] (relation type not given)
- Lipopolysaccharide is linked to the complex of BKN51_35325 [wzt] + BKN51_35330 [wzm] (relation type not given)
- Taurine is linked to the complex of BKN51_13090 [tauB] + BKN51_13100 [tauC] + BKN51_13095 [tauA] (relation type not given)
- Alkanesulfonate is linked to the complex of BKN51_42205 [ssuB] + BKN51_42210 [ssuC] + BKN51_42200 [ssuA] (relation type not given)
- Lipo-oligosaccharide is linked to the complex of BKN51_02135 [nodI] + BKN51_02140 [nodJ]/BKN51_02145 [nodJ] (relation type not given)
- Hemine is linked to the complex of BKN51_13060 [hrtA] + BKN51_13065 [hrtB] (relation type not given)
- Oleandomycin is linked to the complex of BKN51_30845 [oleC4] + BKN51_30850 [oleC5] (relation type not given)
- Thiamine is linked to the complex of BKN51_27520 [thiQ] + BKN51_27525 [thiP] + BKN51_27530 [thiB] (relation type not given)
- Molybdate is linked to the complex of BKN51_29860 [modC] + BKN51_29865 [modB] + BKN51_29870 [modA] (relation type not given)
- L-Glutamate is linked to the complex of BKN51_04320 [gluA] + BKN51_04305 [gluD] + BKN51_04310 [gluC] + BKN51_04315 [gluB]/BKN51_40465 [gluB] (relation type not given)
- 2-Aminoethylphosphonate is linked to the complex of BKN51_05335 [phnV] + BKN51_05325 [phnT] + BKN51_05320 [phnS] + BKN51_05330 [phnU] (relation type not given)
- Maltose/Maltodextrin is linked to BKN51_18320 [msmX]/BKN51_39475 [msmX]/BKN51_37810 [msmX] (relation type not given)
- Betaine/Choline/L-Proline is linked to the complex of BKN51_34490 [opuA]/BKN51_27115 [opuA] + BKN51_15745 [opuBD] group (BKN51_15745 [opuBD], BKN51_34485 [opuBD], BKN51_27105 [opuBD], BKN51_27110 [opuBD], BKN51_34495 [opuBD], BKN51_36410 [opuBD], BKN51_36415 [opuBD]) + BKN51_15740 [opuC] group (BKN51_15740 [opuC], BKN51_27100 [opuC], BKN51_34500 [opuC], BKN51_36420 [opuC]) (relation type not given)
- Galactose oligosaccharide/Cyclomaltodextrin/Maltodextrin is linked to BKN51_18320 [msmX]/BKN51_39475 [msmX]/BKN51_37810 [msmX] (relation type not given)
- L-Valine/L-Leucine/L-Isoleucine is linked to the complex of BKN51_00760 [livF] group (BKN51_00760 [livF], BKN51_18285 [livF], BKN51_10335 [livF], BKN51_18625 [livF]) + BKN51_10340 [livG] group (BKN51_10340 [livG], BKN51_18280 [livG], BKN51_00755 [livG], BKN51_18620 [livG]) + BKN51_00745 [livM]/BKN51_18275 [livM]/BKN51_18635 [livM] + BKN51_10345 [livH] group (BKN51_10345 [livH], BKN51_18270 [livH], BKN51_00750 [livH], BKN51_18630 [livH]) + BKN51_10350 [livK]/BKN51_18265 [livK]/BKN51_18640 [livK] (relation type not given)
- Melibiose/Raffinose/Isomaltotriose is linked to the complex of BKN51_18320 [msmX]/BKN51_39475 [msmX]/BKN51_37810 [msmX] + BKN51_10810 [msmG]/BKN51_18325 [msmG] + BKN51_18330 [msmF] + BKN51_10820 [msmE] (relation type not given)
- Mannitol/D-Sorbitol is linked to the complex of BKN51_18320 [msmX]/BKN51_39475 [msmX]/BKN51_37810 [msmX] + BKN51_38505 [smoG] + BKN51_38500 [smoF] + BKN51_38495 [smoE] (relation type not given)
- D-Methionine is linked to BKN51_28405 [metN] (relation type not given)
- Urea is linked to BKN51_01600 [urtA] (relation type not given)
- Sucrose/Maltose/alpha,alpha-Trehalose is linked to the complex of BKN51_18220 [aglE] + BKN51_18320 [msmX]/BKN51_39475 [msmX]/BKN51_37810 [msmX] (relation type not given)
- Oligopeptide is linked to the complex of BKN51_28145 [oppF] + BKN51_28150 [oppD] + BKN51_28155 [oppC] + BKN51_28160 [oppB] + BKN51_28165 [oppA]/BKN51_01230 [oppA] (relation type not given)
- alpha,alpha-Trehalose/Maltose is linked to the complex of BKN51_39470 [thuG] + BKN51_39465 [thuF] + BKN51_39460 [thuE] (relation type not given)
- Glutathione is linked to the complex of BKN51_27455 [gsiD] + BKN51_27460 [gsiC] + BKN51_27465 [gsiB] (relation type not given)
- Cellobiose is linked to the complex of BKN51_18320 [msmX]/BKN51_39475 [msmX]/BKN51_37810 [msmX] + BKN51_10245 [cebG]/BKN51_18970 [cebG] + BKN51_10250 [cebF]/BKN51_18975 [cebF] + BKN51_10255 [cebE]/BKN51_18960 [cebE] (relation type not given)
- alpha-1,5-L-Arabinobiose/alpha-1,5-L-Arabinotriose/alpha-1,5-L-Arabinotetraose is linked to BKN51_18320 [msmX]/BKN51_39475 [msmX]/BKN51_37810 [msmX] (relation type not given)
- Chitobiose is linked to the complex of BKN51_17865 [dasC]/BKN51_40745 [dasC] + BKN51_17860 [dasB]/BKN51_40750 [dasB] + BKN51_17855 [dasA]/BKN51_40755 [dasA] + BKN51_18320 [msmX]/BKN51_39475 [msmX]/BKN51_37810 [msmX] (relation type not given)
- Phospholipid is linked to the complex of BKN51_37330 [mlaF] + BKN51_04590 [mlaE] group (BKN51_04590 [mlaE], BKN51_16600 [mlaE], BKN51_16605 [mlaE], BKN51_04585 [mlaE], BKN51_37335 [mlaE], BKN51_37340 [mlaE], BKN51_23990 [mlaE], BKN51_23995 [mlaE]) + BKN51_04600 [mlaD] group (BKN51_04600 [mlaD], BKN51_04605 [mlaD], BKN51_04615 [mlaD], BKN51_04620 [mlaD], BKN51_16590 [mlaD], BKN51_16570 [mlaD], BKN51_16575 [mlaD], BKN51_16585 [mlaD], BKN51_37350 [mlaD], BKN51_37355 [mlaD], BKN51_37365 [mlaD], BKN51_37370 [mlaD], BKN51_24005 [mlaD], BKN51_24010 [mlaD], BKN51_24020 [mlaD], BKN51_24025 [mlaD], BKN51_35990 [mlaD], BKN51_04595 [mlaD], BKN51_04610 [mlaD], BKN51_16580 [mlaD], BKN51_16595 [mlaD], BKN51_24000 [mlaD], BKN51_24015 [mlaD], BKN51_37360 [mlaD], BKN51_37345 [mlaD]) (relation type not given)
- Manganese is linked to the complex of BKN51_40870 [mntA] + BKN51_40865 [mntB] + BKN51_40875 [mntC] (relation type not given)
- Coelichelin/Fe-enterobactin is linked to the complex of BKN51_33200 [desE] group (BKN51_33200 [desE], BKN51_10860 [fagD], BKN51_18495 [fagD], BKN51_08680 [fagD], BKN51_14790 [fagD], BKN51_42215 [fagD]) + BKN51_14785 [fepD] group (BKN51_14785 [fepD], BKN51_08670 [fepD], BKN51_10875 [fepD], BKN51_18530 [fepD], BKN51_33195 [fepD], BKN51_41835 [fepD]) + fecE/BKN51_23775 [fepC] + BKN51_14780 [fepG] group (BKN51_14780 [fepG], BKN51_08675 [fepG], BKN51_10880 [fepG], BKN51_18525 [fepG], BKN51_33190 [fepG], BKN51_41840 [fepG]) (relation type not given)
- Fe(III)hydroxamate is linked to the complex of BKN51_40850 [fhuD] + BKN51_40845 [fhuB] + fecE (relation type not given)
- D-Glucose/D-Mannose is linked to BKN51_18320 [msmX]/BKN51_39475 [msmX]/BKN51_37810 [msmX] (relation type not given)
- Adenosine/Inosine/Uridine is linked to the complex of BKN51_06055 [bmpA]/BKN51_38415 [bmpA] + BKN51_06070 [nupC]/BKN51_38430 [nupC] + BKN51_06060 [nupA]/BKN51_38420 [nupA] + BKN51_06065 [nupB]/BKN51_38425 [nupB] (relation type not given)
- L-Arabinose is linked to the complex of BKN51_42100 [araG] + BKN51_42095 [araH] + BKN51_42105 [araF] (relation type not given)
- D-Xylose is linked to the complex of BKN51_05430 [xylG] + BKN51_05435 [xylH] + BKN51_05425 [xylF] (relation type not given)
- AI-2/D-Ribose/D-Xylose is linked to the complex of BKN51_41010 [rbsA] + BKN51_25160 [rbsC]/BKN51_41015 [rbsC] + BKN51_25165 [rbsB]/BKN51_41020 [rbsB]/BKN51_23725 [rbsB] (relation type not given)
- D-Galactofuranose is linked to the complex of BKN51_13875 [ytfQ] + BKN51_13870 [ytfR] + BKN51_13865 [ytfT]/BKN51_13860 [ytfT] (relation type not given)
- Biotin is linked to BKN51_25975 [bioY] (relation type not given)
- D-Fructose is linked to the complex of BKN51_32680 [frcA] + BKN51_32685 [frcC] + BKN51_32690 [frcB] (relation type not given)
- Biotin is linked to the complex of BKN51_18565 [ecfT] + BKN51_25975 [bioY] (relation type not given)
- sn-Glycerol 3-phosphate is linked to BKN51_28865 [ugpB] (relation type not given)

## Genes
- BKN51_13095: glycine/betaine ABC transporter substrate-binding protein [K15551]
- BKN51_13100: ABC transporter permease [K15552]
- BKN51_13090: ABC transporter [K10831; EC 7.6.2.7]
- BKN51_42200: sulfonate ABC transporter substrate-binding protein [K15553]
- BKN51_42210: sulfate ABC transporter permease [K15554]
- BKN51_42205: sulfate ABC transporter ATP-binding protein [K15555; EC 7.6.2.14]
- BKN51_29870: molybdate ABC transporter substrate-binding protein [K02020]
- BKN51_29865: molybdenum ABC transporter permease subunit [K02018]
- BKN51_29860: molybdenum ABC transporter ATP-binding protein [K02017; EC 7.3.2.5]
- BKN51_27530: thiamine ABC transporter substrate-binding protein [K02064]
- BKN51_27525: iron ABC transporter permease [K02063]
- BKN51_27520: ABC transporter [K02062; EC 7.6.2.15]
- BKN51_05320: phosphonate ABC transporter substrate-binding protein [K11081]
- BKN51_05335: phosphonate ABC transporter permease [K11082]
- BKN51_05330: 2-aminoethylphosphonate ABC transporter permease subunit [K11083]
- BKN51_05325: ABC transporter [K11084]
- BKN51_15740: glycine/betaine ABC transporter substrate-binding protein [K05845]
- BKN51_27100: glycine/betaine ABC transporter substrate-binding protein [K05845]
- BKN51_34500: glycine/betaine ABC transporter substrate-binding protein [K05845]
- BKN51_36420: glycine/betaine ABC transporter substrate-binding protein [K05845]
- BKN51_15745: glycine/betaine ABC transporter permease [K05846]
- BKN51_34485: ABC transporter permease [K05846]
- BKN51_27105: ABC transporter permease [K05846]
- BKN51_27110: ABC transporter permease [K05846]
- BKN51_34495: ABC transporter permease [K05846]
- BKN51_36410: glycine/betaine ABC transporter permease [K05846]
- BKN51_36415: glycine/betaine ABC transporter permease [K05846]
- BKN51_34490: ABC transporter [K05847; EC 7.6.2.9]
- BKN51_27115: proline/glycine betaine ABC transporter ATP-binding protein [K05847; EC 7.6.2.9]
- BKN51_18320: sugar ABC transporter ATP-binding protein [K10112; EC 7.5.2.-]
- BKN51_39475: ABC transporter ATP-binding protein [K10112; EC 7.5.2.-]
- BKN51_37810: sugar ABC transporter ATP-binding protein [K10112; EC 7.5.2.-]
- BKN51_10820: ABC transporter substrate-binding protein [K10117]
- BKN51_18330: ABC transporter permease [K10118]
- BKN51_10810: sugar ABC transporter permease [K10119]
- BKN51_18325: ABC transporter permease [K10119]
- BKN51_38495: sugar ABC transporter substrate-binding protein [K10227]
- BKN51_38500: sugar ABC transporter permease [K10228]
- BKN51_38505: sugar ABC transporter permease [K10229]
- BKN51_18220: ABC transporter substrate-binding protein [K10232]
- BKN51_39460: ABC transporter substrate-binding protein [K10236]
- BKN51_39465: ABC transporter permease [K10237]
- BKN51_39470: sugar ABC transporter permease [K10238]
- BKN51_10255: sugar ABC transporter substrate-binding protein [K10240]
- BKN51_18960: sugar ABC transporter substrate-binding protein [K10240]
- BKN51_10250: ABC transporter permease [K10241]
- BKN51_18975: ABC transporter permease [K10241]
- BKN51_10245: sugar ABC transporter permease [K10242]
- BKN51_18970: sugar ABC transporter permease [K10242]
- BKN51_17855: ABC transporter substrate-binding protein [K17329]
- BKN51_40755: sugar ABC transporter substrate-binding protein [K17329]
- BKN51_17860: sugar transporter [K17330]
- BKN51_40750: sugar ABC transporter permease [K17330]
- BKN51_17865: sugar ABC transporter permease [K17331]
- BKN51_40745: sugar ABC transporter permease [K17331]
- BKN51_10285: sugar ABC transporter substrate-binding protein [K10546]
- BKN51_10295: sugar ABC transporter permease [K10547]
- BKN51_10290: ABC transporter ATP-binding protein [K10548; EC 7.5.2.-]
- BKN51_04600: ABC transporter substrate-binding protein [K02067]
- BKN51_04605: ABC transporter substrate-binding protein [K02067]
- BKN51_04615: ABC transporter substrate-binding protein [K02067]
- BKN51_04620: ABC transporter substrate-binding protein [K02067]
- BKN51_16590: ABC transporter substrate-binding protein [K02067]
- BKN51_16570: ABC transporter substrate-binding protein [K02067]
- BKN51_16575: ABC transporter substrate-binding protein [K02067]
- BKN51_16585: ABC transporter substrate-binding protein [K02067]
- BKN51_37350: ABC transporter substrate-binding protein [K02067]
- BKN51_37355: ABC transporter substrate-binding protein [K02067]
- BKN51_37365: mammalian cell entry protein [K02067]
- BKN51_37370: ABC transporter substrate-binding protein [K02067]
- BKN51_24005: ABC transporter substrate-binding protein [K02067]
- BKN51_24010: ABC transporter substrate-binding protein [K02067]
- BKN51_24020: ABC transporter substrate-binding protein [K02067]
- BKN51_24025: ABC transporter substrate-binding protein [K02067]
- BKN51_35990: ABC transporter substrate-binding protein [K02067]
- BKN51_04595: ABC transporter substrate-binding protein [K02067]
- BKN51_04610: ABC transporter substrate-binding protein [K02067]
- BKN51_16580: ABC transporter substrate-binding protein [K02067]
- BKN51_16595: ABC transporter substrate-binding protein [K02067]
- BKN51_24000: ABC transporter substrate-binding protein [K02067]
- BKN51_24015: ABC transporter substrate-binding protein [K02067]
- BKN51_37360: ABC transporter substrate-binding protein [K02067]
- BKN51_37345: ABC transporter substrate-binding protein [K02067]
- BKN51_04590: ABC transporter permease [K02066]
- BKN51_16600: ABC transporter permease [K02066]
- BKN51_16605: ABC transporter permease [K02066]
- BKN51_04585: ABC transporter permease [K02066]
- BKN51_37335: ABC transporter permease [K02066]
- BKN51_37340: ABC transporter permease [K02066]
- BKN51_23990: ABC transporter permease [K02066]
- BKN51_23995: ABC transporter permease [K02066]
- BKN51_37330: ABC transporter ATP-binding protein [K02065]
- BKN51_06055: BMP family ABC transporter substrate-binding protein [K07335]
- BKN51_38415: BMP family ABC transporter substrate-binding protein [K07335]
- BKN51_06065: ABC transporter permease [K23535]
- BKN51_38425: sugar ABC transporter permease [K23535]
- BKN51_06070: sugar ABC transporter permease [K23536]
- BKN51_38430: ABC transporter permease [K23536]
- BKN51_06060: heme ABC transporter ATP-binding protein [K23537]
- BKN51_38420: heme ABC transporter ATP-binding protein [K23537]
- BKN51_25165: sugar ABC transporter substrate-binding protein [K10439]
- BKN51_41020: sugar ABC transporter substrate-binding protein [K10439]
- BKN51_23725: ABC transporter substrate-binding protein [K10439]
- BKN51_25160: sugar ABC transporter permease [K10440]
- BKN51_41015: ABC transporter [K10440]
- BKN51_41010: sugar ABC transporter ATP-binding protein [K10441; EC 7.5.2.7]
- BKN51_42105: sugar ABC transporter substrate-binding protein [K10537]
- BKN51_42095: sugar ABC transporter permease [K10538]
- BKN51_42100: ABC transporter [K10539; EC 7.5.2.12]
- BKN51_13875: LacI family transcriptional regulator [K23508]
- BKN51_13865: ATPase [K23509]
- BKN51_13860: ATPase [K23509]
- BKN51_13870: sugar ABC transporter ATP-binding protein [K10820; EC 7.5.2.9]
- BKN51_05425: sugar ABC transporter substrate-binding protein [K10543]
- BKN51_05435: ABC transporter permease [K10544]
- BKN51_05430: sugar ABC transporter ATP-binding protein [K10545; EC 7.5.2.10]
- BKN51_32690: sugar ABC transporter [K10552]
- BKN51_32685: ABC transporter permease [K10553]
- BKN51_32680: sugar ABC transporter ATP-binding protein [K10554]
- BKN51_28865: sugar ABC transporter substrate-binding protein [K05813]
- BKN51_01170: phosphate ABC transporter substrate-binding protein [K02040]
- BKN51_32055: phosphate ABC transporter substrate-binding protein PstS [K02040]
- BKN51_31055: phosphate ABC transporter substrate-binding protein [K02040]
- BKN51_01185: phosphate ABC transporter permease subunit PstC [K02037]
- BKN51_32050: phosphate ABC transporter permease subunit PstC [K02037]
- BKN51_01180: phosphate ABC transporter, permease protein PstA [K02038]
- BKN51_32045: phosphate ABC transporter, permease protein PstA [K02038]
- BKN51_01175: phosphate ABC transporter ATP-binding protein [K02036; EC 7.3.2.1]
- BKN51_32040: phosphate ABC transporter ATP-binding protein [K02036; EC 7.3.2.1]
- BKN51_04315: glutamate-binding protein [K10005]
- BKN51_40465: ABC transporter substrate-binding protein [K10005]
- BKN51_04310: glutamate ABC transporter permease [K10006]
- BKN51_04305: amino acid ABC transporter permease [K10007]
- BKN51_04320: glutamate ABC transporter ATP-binding protein [K10008; EC 7.4.2.1]
- BKN51_10350: branched-chain amino acid ABC transporter substrate-binding protein [K01999]
- BKN51_18265: branched chain amino acid ABC transporter substrate-binding protein [K01999]
- BKN51_18640: amino acid-binding protein [K01999]
- BKN51_10345: branched-chain amino acid ABC transporter permease [K01997]
- BKN51_18270: branched-chain amino acid ABC transporter permease [K01997]
- BKN51_00750: branched-chain amino acid ABC transporter permease [K01997]
- BKN51_18630: branched-chain amino acid ABC transporter permease [K01997]
- BKN51_10340: branched-chain amino acid ABC transporter permease [K01995]
- BKN51_00745: branched-chain amino acid ABC transporter permease [K01998]
- BKN51_18275: branched-chain amino acid ABC transporter permease [K01998]
- BKN51_18635: branched-chain amino acid ABC transporter permease [K01998]
- BKN51_18280: ABC transporter ATP-binding protein [K01995]
- BKN51_00755: ABC transporter ATP-binding protein [K01995]
- BKN51_18620: ABC transporter ATP-binding protein [K01995]
- BKN51_00760: ABC transporter ATP-binding protein [K01996]
- BKN51_18285: ABC transporter ATP-binding protein [K01996]
- BKN51_10335: ABC transporter ATP-binding protein [K01996]
- BKN51_18625: ABC transporter ATP-binding protein [K01996]
- BKN51_28405: ABC transporter ATP-binding protein [K02071]
- BKN51_01600: hypothetical protein [K11959]
- BKN51_28165: peptide ABC transporter substrate-binding protein [K15580]
- BKN51_01230: peptide ABC transporter substrate-binding protein [K15580]
- BKN51_28160: ABC transporter permease [K15581]
- BKN51_28155: peptide ABC transporter permease [K15582]
- BKN51_28150: methionine ABC transporter ATP-binding protein [K15583]
- BKN51_28145: peptide ABC transporter ATP-binding protein [K10823]
- BKN51_27465: peptide ABC transporter substrate-binding protein [K13889]
- BKN51_27460: peptide ABC transporter permease [K13890]
- BKN51_27455: ABC transporter permease [K13891]
- BKN51_33200: iron complex transporter substrate-binding protein [K25287]
- BKN51_10860: iron ABC transporter substrate-binding protein [K25286]
- BKN51_18495: hypothetical protein [K25286]
- BKN51_08680: hypothetical protein [K25286]
- BKN51_14790: ABC transporter substrate-binding protein [K25286]
- BKN51_42215: iron ABC transporter substrate-binding protein [K25286]
- BKN51_14785: ABC transporter permease [K23186]
- BKN51_08670: ABC transporter permease [K23186]
- BKN51_10875: ABC transporter permease [K23186]
- BKN51_18530: ABC transporter permease [K23186]
- BKN51_33195: iron ABC transporter permease [K23186]
- BKN51_41835: ABC transporter permease [K23186]
- BKN51_14780: iron ABC transporter permease [K23187]
- BKN51_08675: hypothetical protein [K23187]
- BKN51_10880: hypothetical protein [K23187]
- BKN51_18525: hypothetical protein [K23187]
- BKN51_33190: hypothetical protein [K23187]
- BKN51_41840: iron ABC transporter permease [K23187]
- fecE (BKN51_14775): iron-dicitrate transporter ATP-binding subunit [K23188; EC 7.2.2.17, 7.2.2.-]
- BKN51_23775: ABC transporter [K23188; EC 7.2.2.17, 7.2.2.-]
- BKN51_40850: ABC transporter substrate-binding protein [K23227]
- BKN51_40845: ABC transporter permease [K23228]
- fecE (BKN51_40855): iron-dicitrate transporter ATP-binding subunit [K10829; EC 7.2.2.16]
- BKN51_40875: metal ABC transporter substrate-binding protein [K11601]
- BKN51_40865: hypothetical protein [K11602]
- BKN51_40870: ABC transporter [K11603; EC 7.2.2.5]
- BKN51_25975: biotin transporter BioY [K03523]
- BKN51_18565: cobalt ABC transporter permease [K16785]
- BKN51_35330: sugar ABC transporter permease [K09690]
- BKN51_35325: ABC transporter ATP-binding protein [K09691; EC 7.5.2.14]
- BKN51_02140: ABC transporter permease [K09694]
- BKN51_02145: ABC transporter [K09694]
- BKN51_02135: ABC transporter [K09695]
- BKN51_13065: ABC transporter substrate-binding protein [K09813]
- BKN51_13060: ABC transporter ATP-binding protein [K09814; EC 7.6.2.-]
- BKN51_30850: ABC transporter [K18233]
- BKN51_30845: daunorubicin/doxorubicin resistance ABC transporter ATP-binding protein DrrA [K18232]
- BKN51_40325: cell division protein FtsX [K09811]
- BKN51_40320: cell division ATP-binding protein FtsE [K09812]
- BKN51_16945: iron ABC transporter permease [K14698; EC 7.-.-.-]
- BKN51_16940: iron ABC transporter permease [K14699; EC 7.-.-.-]
- BKN51_09865: multidrug ABC transporter ATP-binding protein [K18887]
- BKN51_09860: multidrug ABC transporter ATP-binding protein [K18888]
- BKN51_15380: hypothetical protein [K16012]
- BKN51_39280: thiol reductant ABC exporter subunit CydD [K16013]
- BKN51_15375: hypothetical protein [K16013]
- BKN51_34855: glutathione/cysteine ABC transporter permease/ATP-binding protein [K16014]
- BKN51_11455: antibiotic ABC transporter ATP-binding protein [K18230]
- BKN51_11805: tylosin resistance protein TlrC [K18230]
